Listeria monocytogenes EGD-e (ModelSEED/ProjectNotebooks): Valine, leucine and isoleucine biosynthesis
Organism: Listeria monocytogenes EGD
9 reactions and 6 genes.
The model file names no subsystems; reactions are grouped by the subsystem or pathway that their identifiers have in BiGG, VMH, KEGG or MetaCyc, so a group may be only a fragment of its pathway.

1. 3-Carboxy-3-hydroxy-4-methylpentanoate 3-methyl-2-oxobutanoate-lyase (rxn00902), EC 2.3.3.13, 4.1.3.12
   Acetyl-CoA + 3-Methyl-2-oxobutanoate + H2O => 2-Isopropylmalate + CoA + H+  (cytosol)
   Genes: peg_1978

2. 2-Isopropylmalate hydro-lyase (rxn02789), EC 4.2.1.33
   2-Isopropylmalate <=> 2-Isopropylmaleate + H2O  (cytosol)
   Genes: peg_1981 and peg_1980

3. 3-Isopropylmalate hydro-lyase (rxn02811), EC 4.2.1.33
   3-Isopropylmalate <=> 2-Isopropylmaleate + H2O  (cytosol)
   Genes: peg_1981 and peg_1980

4. (R)-2,3-Dihydroxy-3-methylpentanoate:NADP+ oxidoreductase (rxn03435), EC 1.1.1.86
   NADP + 2,3-Dihydroxy-3-methylvalerate <=> NADPH + (R)-3-Hydroxy-3-methyl-2-oxopentanoate + H+  (cytosol)
   Genes: peg_1977

5. (S)-2-Aceto-2-hydroxybutanoate:NADP+ oxidoreductase (isomerizing) (rxn03436), EC 1.1.1.86, 5.4.99.3
   2-Aceto-2-hydroxybutanoate <=> (R)-3-Hydroxy-3-methyl-2-oxopentanoate  (cytosol)
   Genes: peg_1977

6. (R)-2,3-Dihydroxy-3-methylpentanoate hydro-lyase (rxn03437), EC 4.2.1.9
   2,3-Dihydroxy-3-methylvalerate => H2O + 3MOP  (cytosol)
   Genes: peg_1974

7. 3-Isopropylmalate:NAD+ oxidoreductase (rxn03062), EC 1.1.1.85
   NAD + 3-Isopropylmalate <=> NADH + H+ + 2-isopropyl-3-oxosuccinate  (cytosol)
   Genes: peg_1979

8. 2-Oxo-4-methyl-3-carboxypentanoate decarboxylation (rxn01208)
   H+ + 2-isopropyl-3-oxosuccinate => CO2 + 4MOP  (cytosol)
   Genes: none (spontaneous)

9. (R)-2,3-Dihydroxy-3-methylbutanoate:NADP+ oxidoreductase (rxn03068), EC 1.1.1.86
   NADP + 2,3-Dihydroxy-isovalerate <=> 2-Oxo-3-hydroxyisovalerate + NADPH + H+  (cytosol)
   Genes: peg_1977